One subsystem of GCF_001718855.1 (allons42/eBiota), a genome-scale metabolic model of an organism or community that the file does not name: 5 reactions and 4 genes.
The model file names no subsystems; reactions are grouped by the subsystem or pathway that their identifiers have in BiGG, VMH, KEGG or MetaCyc, so a group may be only a fragment of its pathway.

reaction | equation | compartment | EC | gene rule | PMID
Cyanate transport via proton symport | Cyanate [extracellular space] + H+ [extracellular space] -> Cyanate [cytosol] + H+ [cytosol] | several | - | WP_069270170.1 | -
D-galactarte transport via proton symport, reversible | D-Galactarate [extracellular space] + H+ [extracellular space] <-> D-Galactarate [cytosol] + H+ [cytosol] | several | - | WP_059959753.1 | -
D-glucarate transport via proton symport, reversible | D-Glucarate [extracellular space] + H+ [extracellular space] <-> D-Glucarate [cytosol] + H+ [cytosol] | several | - | WP_059959753.1 or WP_069271701.1 | -
3-hydroxycinnamic acid transport via proton symport, reversible | 3-hydroxycinnamic acid [extracellular space] + H+ [extracellular space] <-> 3-hydroxycinnamic acid [cytosol] + H+ [cytosol] | several | - | WP_155123293.1 | -
3-(3-hydroxyphenyl)propionate transport via proton symport, reversible | 3-(3-hydroxy-phenyl)propionate [extracellular space] + H+ [extracellular space] <-> 3-(3-hydroxy-phenyl)propionate [cytosol] + H+ [cytosol] | several | - | WP_155123293.1 | -

Subsystem: Putative Transporters